One subsystem of EMBL GEMs Collinsella aerofaciens ATCC 25986, a genome-scale metabolic model of Collinsella aerofaciens ATCC 25986: 3 reactions and 4 genes.
The model file names no subsystems; reactions are grouped by the subsystem or pathway that their identifiers have in BiGG, VMH, KEGG or MetaCyc, so a group may be only a fragment of its pathway.

1. Quinon:iron(III) oxidoreductase
   2 Fe3+ [extracellular space] + Ubiquinol [cytosol] => 2 Fe2+ [extracellular space] + 2 H+ [extracellular space] + Ubiquinone [cytosol]

2. NAD:FAD oxidoreductase
   Flavin adenine dinucleotide reduced + 2 Nicotinamide adenine dinucleotide + Ferredoxin (reduced form 4:2) <=> Flavin adenine dinucleotide oxidized + 2 Nicotinamide adenine dinucleotide - reduced + Ferredoxin (oxidized form 4:2)  (cytosol)
   Genes: GXM19_RS00030 [WP_006234455_1] and GXM19_RS00025 [WP_006234456_1]

3. NADH dehydrogenase
   3 H+ [cytosol] + Nicotinamide adenine dinucleotide - reduced [cytosol] + Ubiquinone [cytosol] => Nicotinamide adenine dinucleotide [cytosol] + 2 H+ [extracellular space] + Ubiquinol [cytosol]
   Genes: GXM19_RS01925 [WP_040358208_1] or WP_040359318.1

Genes: GXM19_RS00030, GXM19_RS00025, GXM19_RS01925, WP_040359318.1

Subsystem: Energy Metabolism